Gut microbiome atlas model msp_0011: Lysine biosynthesis
Organism: Bacteroides thetaiotaomicron (metagenomic species pangenome msp_0011)
17 reactions.
The model file names no subsystems; reactions are grouped by the subsystem or pathway that their identifiers have in BiGG, VMH, KEGG or MetaCyc, so a group may be only a fragment of its pathway.

reaction | equation | compartment | EC | gene rule | PMID
rxn01423: L-2-Aminoadipate:2-oxoglutarate aminotransferase | 2-Oxoglutarate + L-2-Aminoadipate ⇌ L-Glutamate + 2-Oxoadipate | cytosol | 2.6.1.39 | - | -
rxn03086: Acetyl-L,L-diaminopimelate aminotransferase | 2-Oxoglutarate + N-acetyl-LL-2,6-diaminopimelate ⇌ L-Glutamate + L-2-Acetamido-6-oxopimelate | cytosol | 2.6.1.- | - | -
rxn03087: N-Succinyl-L-2,6-diaminoheptanedioate:2-ocoglytarate | 2-Oxoglutarate + N-Succinyl-L-2,6-diaminopimelate ⇌ L-Glutamate + N-Succinyl-L-2-amino-6-oxopimelate | cytosol | 2.6.1.17 | - | -
rxn03030: Acetyl-CoA:L-2,3,4,5-tetrahydrodipicolinate N2-acetyltransferase | H2O + Acetyl-CoA + tetrahydrodipicolinate ⇌ CoA + L-2-Acetamido-6-oxopimelate | cytosol | 2.3.1.89 | - | -
rxn01972: N6-Acetyl-LL-2,6-diaminoheptanedioate amidohydrolase | H2O + N-acetyl-LL-2,6-diaminopimelate → Acetate + LL-2,6-Diaminopimelate | cytosol | 3.5.1.47 | - | -
rxn01973: N-Succinyl-LL-2,6-diaminoheptanedioate amidohydrolase | H2O + N-Succinyl-L-2,6-diaminopimelate ⇌ Succinate + LL-2,6-Diaminopimelate | cytosol | 3.5.1.18 | - | -
rxn01974: LL-2,6-Diaminoheptanedioate 2-epimerase | LL-2,6-Diaminopimelate ⇌ meso-2,6-Diaminopimelate | cytosol | 5.1.1.7 | - | -
rxn00313: meso-2,6-Diaminoheptanedioate carboxy-lyase | H+ + meso-2,6-Diaminopimelate → CO2 + L-Lysine | cytosol | 4.1.1.20 | - | -
rxn00510: N6-(L-1,3-Dicarboxypropyl)-L-lysine:NAD+ oxidoreductase | NADH + 2-Oxoglutarate + L-Lysine + H+ → H2O + NAD + Saccharopine | cytosol | 1.5.1.7 | - | -
rxn01991: meso-2,6-diaminoheptanedioate:NADP+ oxidoreductase (deaminating) | H2O + NADP + meso-2,6-Diaminopimelate ⇌ NADPH + NH3 + H+ + L-2-Amino-6-oxopimelate | cytosol | 1.4.1.16 | - | -
rxn02011: UDP-N-acetylmuramoyl-L-alanyl-D-glutamate:meso-2,6- | ATP + meso-2,6-Diaminopimelate + UDP-N-acetylmuramoyl-L-alanyl-D-glutamate → ADP + Phosphate + H+ + UDP-N-acetylmuramoyl-L-alanyl-D-gamma-glutamyl-meso-2-6-diaminopimelate | cytosol | 6.3.2.13 | - | -
rxn03164: UDP-N-acetylmuramoyl-L-alanyl-D-glutamyl-meso-2,6- | ATP + Ala-Ala + UDP-N-acetylmuramoyl-L-alanyl-D-gamma-glutamyl-meso-2-6-diaminopimelate → ADP + Phosphate + H+ + UDP-N-acetylmuramoyl-L-alanyl-D-glutamyl-6-carboxy-L-lysyl-D-alanyl- D-alanine | cytosol | 6.3.2.10, 6.3.2.15 | - | -
rxn07441: LL-2,6-diaminoheptanedioate:2-oxoglutarate aminotransferase | 2-Oxoglutarate + LL-2,6-Diaminopimelate → H2O + L-Glutamate + H+ + tetrahydrodipicolinate | cytosol | 2.6.1.83 | - | -
rxn02928: 2,3,4,5-Tetrahydrodipicolinate:NAD+ oxidoreductase | NAD + tetrahydrodipicolinate ⇌ NADH + H+ + Dihydrodipicolinate | cytosol | 1.3.1.26 | - | -
rxn02929: 2,3,4,5-Tetrahydrodipicolinate:NADP+ oxidoreductase | NADP + tetrahydrodipicolinate ⇌ NADPH + H+ + Dihydrodipicolinate | cytosol | 1.3.1.26 | - | -
rxn02466: 2-Hydroxybutane-1,2,4-tricarboxylate hydro-lyase | Homocitrate ⇌ H2O + cis-Homoaconitate | cytosol | 4.2.1.36, 4.2.1.79 | - | -
rxn03034: Homoisocitrate hydro-lyase | Homoisocitrate ⇌ H2O + cis-Homoaconitate | cytosol | 4.2.1.36 | - | -